Riboflavin metabolism in Streptobacillus moniliformis DSM 12112
Subsystem of 519441.6 (emmamglass/PATHGENN), a genome-scale metabolic model of Streptobacillus moniliformis DSM 12112. It holds 4 reactions and 8 genes.
The model file names no subsystems; reactions are grouped by the subsystem or pathway that their identifiers have in BiGG, VMH, KEGG or MetaCyc, so a group may be only a fragment of its pathway.
The model names genes by KEGG entries, such as fpd:CTM68_09610. These are probably homologs, not this organism's own genes.

1. 5-amino-6-(5-phosphoribitylamino)uracil phosphatase, EC 3.1.3.-, 3.1.3.104
   5-Amino-6--5-phosphoribitylaminouracil + H2O → 4--1-D-Ribitylamino-5-aminouracil + Phosphate  (cytosol)
   Genes: fpd:CTM68_09610 or bly:A2T55_15800 or erm:EYR00_04730 or eml:EMELA_v1c07150 or oih:OB2536

2. ATP:riboflavin 5'-phosphotransferase, EC 2.7.1.26
   Riboflavin + ATP ⇌ ADP + FMN  (cytosol)
   Genes: sbr:SY1_23010 or smf:Smon_0763

3. ATP:FMN adenylyltransferase, EC 2.7.7.2
   ATP + FMN → FAD + PPi  (cytosol)
   Genes: sbr:SY1_23010 or smf:Smon_0763

4. Fmn Hydrolase, EC 3.1.3.-, 3.1.3.102, 3.1.3.2
   H2O + FMN → Phosphate + H+ + Riboflavin  (cytosol)
   Genes: smf:Smon_1155 or erm:EYR00_04730